Faecimonas_intestinavium_corn_gapFilled_adapted (ParkinsonLab/Chicken_microbiome): 3-chlorotoluene degradation II
Organism: an organism or community that the file does not name
6 reactions and 1 gene.

1. 4-hydroxybenzaldehyde:NAD+ oxidoreductase (rxn00957_c0), EC 1.2.1.28
   H2O + NAD + p-Hydroxybenzaldehyde <-> 2 H+ + NADH + 4-Hydroxybenzoate  (cytosol)
   Genes: k141_595_5765_7198

2. Benzaldehyde:NAD+ oxidoreductase (rxn01032_c0), EC 1.2.1.28
   H2O + NAD + Benzaldehyde <-> 2 H+ + NADH + Benzoate  (cytosol)
   Genes: k141_595_5765_7198

3. p-Methylbenzaldehyde:NADP+ oxidoreductase (rxn03601_c0), EC 1.2.1.28
   H2O + NADP + p-Tolualdehyde <-> 2 H+ + NADPH + Toluate  (cytosol)
   Genes: k141_595_5765_7198

4. rxn03934 (rxn03934_c0), EC 1.2.1.28
   H2O + NADP + o-Tolualdehyde <-> 2 H+ + NADPH + o-Toluate  (cytosol)
   Genes: k141_595_5765_7198

5. rxn03935 (rxn03935_c0), EC 1.2.1.28
   H2O + NADP + m-Tolualdehyde <-> 2 H+ + NADPH + m-toluate  (cytosol)
   Genes: k141_595_5765_7198

6. 3-hydroxybenzaldehyde:NAD+ oxidoreductase (rxn07482_c0), EC 1.2.1.28
   H2O + NAD + 3-Hydroxybenzaldehyde <-> 2 H+ + NADH + 3-Hydroxybenzoate  (cytosol)
   Genes: k141_595_5765_7198